One subsystem of Lactobacillus paracasei strain DSM 20207 (Tjmoutinho/Lactobacillus), a genome-scale metabolic model of Lacticaseibacillus paracasei: 4 reactions and 2 genes.
The model file names no subsystems; reactions are grouped by the subsystem or pathway that their identifiers have in BiGG, VMH, KEGG or MetaCyc, so a group may be only a fragment of its pathway.

reaction | equation | compartment | EC | gene rule | PMID
rxn04779 | H2O + H+ + Cyromazine <-> NH3 + N-Cyclopropylammeline | cytosol | 3.5.4.- | 1597_._16_._peg_._62 | -
rxn04780 | H2O + H+ + N-Cyclopropylammeline <-> NH3 + N-Cyclopropylammelide | cytosol | 3.5.4.- | 1597_._16_._peg_._62 | -
rxn04781 | H2O + H+ + N-Cyclopropylammelide <-> Cyanuric acid + Cyclopropylamine | cytosol | 3.5.4.- | 1597_._16_._peg_._62 | -
biuret amidohydrolase | H2O + Biuret <-> NH3 + Allophanate | cytosol | 3.5.1.84 | 1597_._16_._peg_._234 | -

Genes: 1597_._16_._peg_._62, 1597_._16_._peg_._234

Subsystem: Atrazine degradation